AGORA 1.03 Escherichia fergusonii ATCC 35469: Citric acid cycle
Organism: Escherichia fergusonii ATCC 35469
26 reactions and 54 genes.

1. Aconitase, EC 4.2.1.3
   Citrate <-> Isocitrate  (cytosol)
   Genes: 585054.5.peg.144 or 585054.5.peg.1624 or 585054.5.peg.3536 or 585054.5.peg.3540

2. aconitase (half-reaction B, Isocitrate hydro-lyase), EC 4.2.1.3
   cis-Aconitate + H2O <-> Isocitrate  (cytosol)
   Genes: (g.2499.peg.2110 or g.2499.peg.404) or ((g.2499.peg.678 or g.2499.peg.2076) and (g.2499.peg.404 or g.2499.peg.678))

3. Isocitrate Dehydrogenase (NADP)
   Isocitrate + NADP+ -> 2-Oxoglutarate + CO2 + NADPH  (cytosol)
   Genes: 585054.5.peg.1737

4. 2-oxoglutarate dehydrogenase
   2-Oxoglutarate + H+ + Thiamine diphosphate -> 3-Carboxy-1-hydroxypropyl-ThPP + CO2  (cytosol)
   Genes: g.2499.peg.3889 or g.2499.peg.1336 or g.2499.peg.3501

5. 3-Carboxy-1-hydroxypropyl-ThPP:lipoamide
   3-Carboxy-1-hydroxypropyl-ThPP + lipoamide <-> S-Succinyldihydrolipoamide + Thiamine diphosphate  (cytosol)
   Genes: g.2499.peg.3501 or g.2499.peg.1336 or g.2499.peg.3889

6. Isocitrate lyase, EC 4.1.3.1
   Isocitrate -> glyoxylate + Succinate  (cytosol)
   Genes: 585054.5.peg.3903 or 585054.5.peg.3904

7. succinate dehydrogenase, EC 1.3.5.1
   FAD + Succinate <-> FADH2 + Fumarate  (cytosol)
   Genes: g.2499.peg.1995 or g.2499.peg.1594 or ((g.2499.peg.3818 or g.2499.peg.3891 or g.2499.peg.1614) and (g.2499.peg.1751 or g.2499.peg.3821) and unknown gene) or g.2499.peg.3080 or g.2499.peg.3227

8. fumarate reductase
   Fumarate + Menaquinol 8 -> Menaquinone 8 + Succinate  (cytosol)
   Genes: (585054.5.peg.2304 and 585054.5.peg.2305 and 585054.5.peg.2306 and 585054.5.peg.2307) or (585054.5.peg.4042 and 585054.5.peg.4043 and 585054.5.peg.4044 and 585054.5.peg.4045)

9. Malate dehydrogenase (menaquinone 8 as acceptor)
   (S)-malate(2-) + Menaquinone 8 -> Menaquinol 8 + Oxaloacetate  (cytosol)
   Genes: 585054.5.peg.917

10. Malate Dehydrogenase, EC 1.1.1.299, 1.1.1.37
   (S)-malate(2-) + NAD+ <-> H+ + NADH + Oxaloacetate  (cytosol)
   Genes: 585054.5.peg.2223 or 585054.5.peg.2861 or 585054.5.peg.3110 or 585054.5.peg.3989

11. ITP oxaloacetate carboxy lyase adding ITP phosphoenolpyruvate forming, irreversible
   ITP(3-) + Oxaloacetate -> CO2 + IDP(3-) + Phosphoenolpyruvate  (cytosol)
   Genes: g.2499.peg.3814

12. Oxaloacetate synthase, reversible
   Citrate + CoA + H+ <-> Acetyl-CoA + H2O + Oxaloacetate  (cytosol)
   Genes: 585054.5.peg.2309

13. phosphoenolpyruvate carboxykinase, EC 4.1.1.49
   ATP + Oxaloacetate -> ADP + CO2 + Phosphoenolpyruvate  (cytosol)
   Genes: 585054.5.peg.3250

14. succinate dehydrogenase (irreversible) (menaquinone8)
   Menaquinone 8 + Succinate -> Fumarate + Menaquinol 8  (cytosol)
   Genes: (585054.5.peg.2304 and 585054.5.peg.2305 and 585054.5.peg.2306 and 585054.5.peg.2307) or (585054.5.peg.4042 and 585054.5.peg.4043 and 585054.5.peg.4044 and 585054.5.peg.4045)

15. fumarate reductase, EC 1.3.99.1
   2-Demethylmenaquinol 8 + Fumarate -> 2-Demethylmenaquinone 8 + Succinate  (cytosol)
   Genes: (585054.5.peg.2304 and 585054.5.peg.2305 and 585054.5.peg.2306 and 585054.5.peg.2307) or (585054.5.peg.4042 and 585054.5.peg.4043 and 585054.5.peg.4044 and 585054.5.peg.4045)

16. succinate dehydrogenase (irreversible)
   Ubiquinone-8 + Succinate -> Fumarate + Ubiquinol-8  (cytosol)
   Genes: (585054.5.peg.2304 and 585054.5.peg.2305 and 585054.5.peg.2306 and 585054.5.peg.2307) or (585054.5.peg.4042 and 585054.5.peg.4043 and 585054.5.peg.4044 and 585054.5.peg.4045)

17. fumarate reductase
   Fumarate + Ubiquinol-8 -> Ubiquinone-8 + Succinate  (cytosol)

18. succinyl-CoA synthetase (ADP-forming), EC 6.2.1.5
   ATP + CoA + Succinate <-> ADP + phosphate + Succinyl-CoA  (cytosol)
   Genes: 585054.5.peg.2300 or 585054.5.peg.2301 or 585054.5.peg.3986 or 585054.5.peg.3987

19. succinyl-CoA:enzyme N6-(dihydrolipoyl)lysine S-succinyltransferase, irreversible
   dihydrolipoamide + Succinyl-CoA -> S-Succinyldihydrolipoamide + CoA  (cytosol)
   Genes: g.2499.peg.3044 or g.2499.peg.1437

20. Fumarase, EC 4.2.1.2
   Fumarate + H2O <-> (S)-malate(2-)  (cytosol)
   Genes: 585054.5.peg.1379 or 585054.5.peg.1380 or 585054.5.peg.2298 or 585054.5.peg.4015

21. (S)-Malate:FAD oxidoreductase, irreversible
   FAD + (S)-malate(2-) -> FADH2 + Oxaloacetate  (cytosol)
   Genes: g.2499.peg.4077

22. Malate dehydrogenase (ubiquinone 8 as acceptor)
   (S)-malate(2-) + Ubiquinone-8 -> Oxaloacetate + Ubiquinol-8  (cytosol)
   Genes: 585054.5.peg.917

23. malic enzyme (NAD), EC 1.1.1.38, 1.1.1.39
   (S)-malate(2-) + NAD+ -> CO2 + NADH + pyruvate  (cytosol)
   Genes: g.2499.peg.744

24. aconitase (half-reaction A, Citrate hydro-lyase), EC 4.2.1.3
   Citrate <-> cis-Aconitate + H2O  (cytosol)
   Genes: (g.2499.peg.404 or g.2499.peg.2110) or ((g.2499.peg.2076 or g.2499.peg.678) and (g.2499.peg.678 or g.2499.peg.404))

25. Citrate Lyase, EC 4.1.3.6
   Citrate -> acetate + Oxaloacetate  (cytosol)
   Genes: (g.2499.peg.2920 or g.2499.peg.2825) or g.2499.peg.2360

26. succinate dehyrdogenase
   FADH2 + Ubiquinone-8 <-> FAD + Ubiquinol-8  (cytosol)
   Genes: ((g.2499.peg.3891 or g.2499.peg.1614 or g.2499.peg.3818) and (g.2499.peg.1751 or g.2499.peg.3821)) or g.2499.peg.1995 or g.2499.peg.1594

Genes: g.2499.peg.3501, g.2499.peg.1336, g.2499.peg.3889, 585054.5.peg.144, 585054.5.peg.1624, 585054.5.peg.3536, 585054.5.peg.3540, g.2499.peg.404, g.2499.peg.2110, g.2499.peg.2076, g.2499.peg.678, g.2499.peg.2920, g.2499.peg.2825, g.2499.peg.2360, 585054.5.peg.2304, 585054.5.peg.2305, 585054.5.peg.2306, 585054.5.peg.2307, 585054.5.peg.4042, 585054.5.peg.4043, 585054.5.peg.4044, 585054.5.peg.4045, 585054.5.peg.1379, 585054.5.peg.1380, 585054.5.peg.2298, 585054.5.peg.4015, 585054.5.peg.1737, 585054.5.peg.3903, 585054.5.peg.3904, g.2499.peg.4077, 585054.5.peg.2223, 585054.5.peg.2861, 585054.5.peg.3110, 585054.5.peg.3989, 585054.5.peg.917, g.2499.peg.744, g.2499.peg.3814, 585054.5.peg.2309, 585054.5.peg.3250, g.2499.peg.1995, g.2499.peg.1594, g.2499.peg.3818, g.2499.peg.3891, g.2499.peg.1614, g.2499.peg.1751, g.2499.peg.3821, g.2499.peg.3080, g.2499.peg.3227, 585054.5.peg.2300, 585054.5.peg.2301, 585054.5.peg.3986, 585054.5.peg.3987, g.2499.peg.3044, g.2499.peg.1437